One subsystem of AGORA2 Bacillus cereus Rock4 18, a genome-scale metabolic model of Bacillus cereus Rock4 18, version 2.01: 3 reactions and 3 genes.

1. 4-oxalocrotonate tautomerase, EC 5.3.2.6
   2-Hydroxymuconate <-> 4-Oxalocrotonate  (cytosol)
   Genes: BCERE0024_RS25270

2. 1,2-dihydrodihydroxybenzoate dehydrogenase, EC 1.3.1.25
   cis-1,2-dihydroxycyclohexa-3,5-diene-1-carboxylate + NAD+ -> Catechol + CO2 + H+ + NADH  (cytosol)
   Genes: WP_001100498.1

3. 4-carboxymuconolactone decarboxylase, EC 4.1.1.44
   2-Carboxy-2,5-dihydro-5-oxofuran-2-acetate + H+ -> 5-Oxo-4,5-dihydrofuran-2-acetate + CO2  (cytosol)
   Genes: WP_000536706.1

Genes: BCERE0024_RS25270, WP_001100498.1, WP_000536706.1

Subsystem: Benzoate degradation